One subsystem of 657310.3 (emmamglass/Bacterial_Pathogens_GENRE_Database), a genome-scale metabolic model of Enterococcus faecalis: 13 reactions and 14 genes.
The model file names no subsystems; reactions are grouped by the subsystem or pathway that their identifiers have in BiGG, VMH, KEGG or MetaCyc, so a group may be only a fragment of its pathway.
Gene identifiers with a prefix, such as lki:LKI_09915, appear to be sequence matches in KEGG and can belong to other species.

reaction | equation | compartment | EC | gene rule | PMID
5-Formyltetrahydrofolate Cyclo-Ligase | 5-Formyltetrahydrofolate + ATP -> 5-10-Methenyltetrahydrofolate + ADP + Phosphate | cytosol | 6.3.3.2 | lki:LKI_09915 or ene:ENT_19570 or rum:CK1_06990 or lpil:LIP_0154 | -
N2-Formyl-N1-(5-phospho-D-ribosyl)glycinamide formyltransferase | N-Formyl-GAR + 2 H+ + Tetrahydrofolate <-> GAR + H2O + 5-10-Methenyltetrahydrofolate | cytosol | 2.1.2.2 | ene:ENT_11950 | -
Methenyltetrahydrofolate Cyclohydrolase | H+ + 10-Formyltetrahydrofolate <-> H2O + 5-10-Methenyltetrahydrofolate | cytosol | 3.5.4.9 | ene:ENT_21110 | -
Methylenetetrahydrofolate Dehydrogenase (Nadp+) | NADPH + 5-10-Methenyltetrahydrofolate <-> NADP + 5-10-Methylenetetrahydrofolate | cytosol | 1.5.1.5 | ene:ENT_21110 | -
Methylenetetrahydrofolate Reductase (Nadph2) | NAD + 5-Methyltetrahydrofolate <-> NADH + H+ + 5-10-Methylenetetrahydrofolate | cytosol | 1.5.1.20 | - | -
5,6,7,8-Tetrahydrofolate:Nadp+ Oxidoreductase | Folate + 2 NADPH + 2 H+ <-> 2 NADP + Tetrahydrofolate | cytosol | 1.5.1.3 | magq:MGMAQ_1565 or dat:HRM2_08780 or efa:EF1577 | -
5,6,7,8-tetrahydrofolate:NADP+ oxidoreductase | NADP + Tetrahydrofolate <-> NADPH + H+ + Dihydrofolate | cytosol | 1.5.1.3 | magq:MGMAQ_1565 or dat:HRM2_08780 or efa:EF1577 | -
Dihydrofolate:NAD+ oxidoreductase | NAD + Dihydrofolate <-> NADH + H+ + Folate | cytosol | 1.5.1.3 | magq:MGMAQ_1565 or dat:HRM2_08780 or efa:EF1577 | -
5,6,7,8-Tetrahydrofolate:NAD+ oxidoreductase | 2 NAD + Tetrahydrofolate <-> 2 NADH + 2 H+ + Folate | cytosol | 1.5.1.3 | magq:MGMAQ_1565 or dat:HRM2_08780 or efa:EF1577 | -
Dihydrofolate:NADP+ oxidoreductase | NADP + Dihydrofolate <-> NADPH + H+ + Folate | cytosol | 1.5.1.3 | magq:MGMAQ_1565 or dat:HRM2_08780 or efa:EF1577 | -
5,6,7,8-Tetrahydrofolate:NAD+ oxidoreductase | NADH + H+ + Dihydrofolate <-> NAD + Tetrahydrofolate | cytosol | 1.5.1.3 | magq:MGMAQ_1565 or dat:HRM2_08780 or efa:EF1577 | -
Formate--Tetrahydrofolate Ligase | ATP + Formate + Tetrahydrofolate <-> ADP + Phosphate + 10-Formyltetrahydrofolate | cytosol | 6.3.4.3 | ene:ENT_11330 or asac:ATHSA_0965 | -
10-Formyltetrahydrofolate:L-methionyl-tRNA N-formyltransferase | 10-Formyltetrahydrofolate + L-Methionyl-tRNA <-> N-Formylmethionyl-tRNA + H+ + Tetrahydrofolate | cytosol | 2.1.2.9 | efa:EF3123 or eat:EAT1b_2867 or exm:U719_10860 | -

Genes: lki:LKI_09915, ene:ENT_19570, rum:CK1_06990, lpil:LIP_0154, ene:ENT_11950, magq:MGMAQ_1565, dat:HRM2_08780, efa:EF1577, ene:ENT_11330, asac:ATHSA_0965, efa:EF3123, eat:EAT1b_2867, exm:U719_10860, ene:ENT_21110

Subsystem: One carbon pool by folate